Alternate Carbon and Nitrogen source, D Amino acids Metabolism in an organism or community that the file does not name
Subsystem of SRR9219867.asm1 (Gibbons-Lab/2021_microbiome_course_data), a genome-scale metabolic model of an organism or community that the file does not name. It holds 9 reactions and 2 genes.
The model file names no subsystems; reactions are grouped by the subsystem or pathway that their identifiers have in BiGG, VMH, KEGG or MetaCyc, so a group may be only a fragment of its pathway.

1. D Amino acid dehydrogenase  val D (DAAD12)
   FAD + H2O + D Valine + 2 H+ => 3-Methyl-2-oxobutanoate + FADH2 + Ammonium  (cytosol)
   Genes: k141_17_21

2. D Amino acid dehydrogenase  arg D (DAAD2)
   D-Arginine + FAD + H2O => 2-Oxoarginine + FADH2 + Ammonium  (cytosol)
   Genes: k141_17_21

3. D Amino acid dehydrogenase  orn D (DAAD5)
   FAD + H2O + D-Ornithine => 5-Amino-2-oxopentanoate + FADH2 + Ammonium  (cytosol)
   Genes: k141_17_21

4. D Amino acid dehydrogenase  pro D (DAAD7)
   FAD + D-Proline => 1-Pyrroline-2-carboxylate + FADH2  (cytosol)
   Genes: k141_17_21

5. Delta1 piperideine 2 carboxylate reductase (1P2CBXLR)
   1-Pyrroline-2-carboxylate + 2 H+ + NADPH => NADP+ + L-Proline  (cytosol)

6. D Amino acid dehydrogenase  ser D (DAAD8)
   FAD + H2O + D-Serine => FADH2 + Hydroxypyruvate + Ammonium  (cytosol)
   Genes: k141_17_21

7. Cysteine racemase (DLCYSR)
   L-Cysteine <=> D-Cysteine  (cytosol)
   Genes: k141_81_20

8. Methionine racemase (DLMETR)
   L-Methionine <=> D-Methionine  (cytosol)
   Genes: k141_81_20

9. D Amino acid dehydrogenase  D met (DAAD4)
   FAD + H2O + D-Methionine => 2-keto-4-methylthiobutyrate + FADH2 + Ammonium  (cytosol)
   Genes: k141_17_21

Genes: k141_17_21, k141_81_20